# 2-Oxocarboxylic acid metabolism - Allofrancisella frigidaquae
KEGG pathway afri01210
Organism: Allofrancisella frigidaquae (Prokaryotes > Bacteria > other Gammaproteobacteria > Allofrancisella)
The steps and any description are KEGG's general ones. This genome's genes are matched to them by orthology.
Only part of this genome's gene assignments is listed here.
Class: Pathway map

## Citrate cycle, first carbon oxidation, oxaloacetate => 2-oxoglutarate (module M00010, complete in this genome)
(1) Oxaloacetate + Acetyl-CoA => Citrate. Citrate + CoA <=> Acetyl-CoA + H2O + Oxaloacetate (R00351, EC 2.3.3.1). Catalysed by citrate synthase: E3E15_07620.
(2) Citrate => Isocitrate. Citrate <=> cis-Aconitate + H2O (R01325, EC 4.2.1.3). Catalysed by aconitate hydratase: acnA (E3E15_01045). Then: Isocitrate <=> cis-Aconitate + H2O (R01900, EC 4.2.1.3). Catalysed by aconitate hydratase: acnA. Alternatively: Citrate <=> Isocitrate (R01324, EC 4.2.1.3). Catalysed by aconitate hydratase: acnA.
(3) Isocitrate => 2-Oxoglutarate. Isocitrate + NADP+ <=> Oxalosuccinate + NADPH + H+ (R01899, EC 1.1.1.42). Catalysed by isocitrate dehydrogenase: E3E15_05710. Then: Oxalosuccinate <=> 2-Oxoglutarate + CO2 (R00268, EC 1.1.1.42). Catalysed by isocitrate dehydrogenase: E3E15_05710. Alternatively: Isocitrate + NADP+ <=> 2-Oxoglutarate + CO2 + NADPH + H+ (R00267, EC 1.1.1.42). Catalysed by isocitrate dehydrogenase: E3E15_05710.

## Ectoine biosynthesis, aspartate => ectoine (module M00033, partly present)
(1) L-Aspartate => 4-Phospho-L-aspartate. ATP + L-Aspartate <=> ADP + 4-Phospho-L-aspartate (R00480, EC 2.7.2.4). Catalysed by aspartate kinase: E3E15_00655.
(2) 4-Phospho-L-aspartate => L-Aspartate 4-semialdehyde. L-Aspartate 4-semialdehyde + Orthophosphate + NADP+ <=> 4-Phospho-L-aspartate + NADPH + H+ (R02291, EC 1.2.1.11). Catalysed by aspartate-semialdehyde dehydrogenase: asd (E3E15_00600).
(3) L-Aspartate 4-semialdehyde => L-2,4-Diaminobutanoate. L-Glutamate + L-Aspartate 4-semialdehyde <=> 2-Oxoglutarate + L-2,4-Diaminobutanoate (R06977, EC 2.6.1.76). Catalysed by diaminobutyrate-2-oxoglutarate transaminase: E3E15_00650.
(4) L-2,4-Diaminobutanoate => N(gamma)-Acetyldiaminobutyrate. Reaction R06978.
(5) N(gamma)-Acetyldiaminobutyrate => Ectoine. Reaction R06979.

## Further reactions
* Links 2-Oxoglutarate + L-Phenylalanine and L-Glutamate + Phenylpyruvate. L-Phenylalanine + 2-Oxoglutarate <=> Phenylpyruvate + L-Glutamate (R00694, EC 2.6.1.1). Catalysed by aspartate aminotransferase: E3E15_02290, E3E15_04510, E3E15_04605.
* Links 2-Oxoglutarate + L-Tyrosine and L-Glutamate + 3-(4-Hydroxyphenyl)pyruvate. L-Tyrosine + 2-Oxoglutarate <=> 3-(4-Hydroxyphenyl)pyruvate + L-Glutamate (R00734, EC 2.6.1.1). Catalysed by aspartate aminotransferase: E3E15_02290, E3E15_04510, E3E15_04605.
* 2-Oxoglutarate => Succinyl-CoA. 2-Oxoglutarate + CoA + NAD+ <=> Succinyl-CoA + CO2 + NADH + H+ (R08549, EC 1.2.1.105). Catalysed by 2-oxoglutarate dehydrogenase E1 component: E3E15_07595; dihydrolipoyl dehydrogenase: lpdA (E3E15_01375); 2-oxoglutarate dehydrogenase E2 component (dihydrolipoamide succinyltransferase): odhB (E3E15_07590).
* 2-Oxoadipate => Glutaryl-CoA. 2-Oxoadipate + CoA + NAD+ <=> Glutaryl-CoA + CO2 + NADH + H+ (R01933, EC 1.2.1.-). Catalysed by dihydrolipoyl dehydrogenase: lpdA; 2-oxoglutarate dehydrogenase E2 component (dihydrolipoamide succinyltransferase): odhB.
* Pyruvate => Acetyl-CoA. Pyruvate + CoA + NAD+ <=> Acetyl-CoA + CO2 + NADH + H+ (R00209, EC 1.2.1.104). Catalysed by pyruvate dehydrogenase E1 component: aceE (E3E15_01365); dihydrolipoyl dehydrogenase: lpdA; pyruvate dehydrogenase E2 component (dihydrolipoyllysine-residue acetyltransferase): aceF (E3E15_01370).
* 3-Methyl-2-oxobutanoic acid => 2-Methylpropanoyl-CoA. 3-Methyl-2-oxobutanoic acid + CoA + NAD+ <=> 2-Methylpropanoyl-CoA + CO2 + NADH + H+ (R01210, EC 1.2.1.25). Catalysed by dihydrolipoyl dehydrogenase: lpdA.
* (S)-3-Methyl-2-oxopentanoic acid => (S)-2-Methylbutanoyl-CoA. (S)-3-Methyl-2-oxopentanoic acid + CoA + NAD+ <=> (S)-2-Methylbutanoyl-CoA + CO2 + NADH + H+ (R03171, EC 1.2.1.25). Catalysed by dihydrolipoyl dehydrogenase: lpdA.
* Oxaloacetate <=> L-Aspartate. L-Aspartate + 2-Oxoglutarate <=> Oxaloacetate + L-Glutamate (R00355, EC 2.6.1.1). Catalysed by aspartate aminotransferase: E3E15_02290, E3E15_04510, E3E15_04605.
* 4-Methyl-2-oxopentanoate => 3-Methylbutanoyl-CoA. 4-Methyl-2-oxopentanoate + CoA + NAD+ <=> 3-Methylbutanoyl-CoA + CO2 + NADH + H+ (R01651, EC 1.2.1.25). Catalysed by dihydrolipoyl dehydrogenase: lpdA.

## Modules complete in this genome
* Citrate cycle, first carbon oxidation, oxaloacetate => 2-oxoglutarate (M00010)
* Citrate cycle, second carbon oxidation, 2-oxoglutarate => oxaloacetate (M00011)
* Pyruvate oxidation, pyruvate => acetyl-CoA (M00307)
